Lactobacillus pontis DSM 8475 (Tjmoutinho/Lactobacillus): Porphyrin and chlorophyll metabolism
Organism: Limosilactobacillus pontis DSM 8475
16 reactions and 2 genes.
The model file names no subsystems; reactions are grouped by the subsystem or pathway that their identifiers have in BiGG, VMH, KEGG or MetaCyc, so a group may be only a fragment of its pathway.

reaction | equation | compartment | EC | gene rule | PMID
rxn06979_c: cobyrinate:L-glutamine amido-ligase (ADP-forming) | 2 H2O + 2 ATP + 2 L-Glutamine + Cobyrinate <-> 2 ADP + 2 Phosphate + 2 L-Glutamate + 2 H+ + Cob(II)yrinate diamide | cytosol | 6.3.5.11 | 1423794_._3_._peg_._566 | -
rxn06937_c: L-Glutamate:tRNA(Glu) ligase (AMP-forming) | ATP + L-Glutamate + tRNA-Glu -> PPi + AMP + H+ + L-Glutamyl-tRNA-Glu | cytosol | 6.1.1.17, 6.1.1.24 | 1423794_._3_._peg_._1605 | -
rxn00056_c: Fe(II):oxygen oxidoreductase | 2 H2O + 4 fe3 -> O2 + 4 H+ + 4 Fe2+ | cytosol | 1.16.3.1 | - | -
rxn02056_c: S-Adenosyl-L-methionine:uroporphyrin-III C-methyltransferase | Sirohydrochlorin + Fe2+ -> 2 H+ + Siroheme | cytosol | 4.99.1.4 | - | -
rxn00224_c: protoheme ferro-lyase (protoporphyrin-forming) | Heme + 2 H+ -> Protoporphyrin + Fe2+ | cytosol | 4.99.1.1 | - | -
rxn02304_c: Protoporphyrinogen-IX:oxygen oxidoreductase | 6 H2O + 2 Protoporphyrin -> 3 O2 + 2 ProtoporphyrinogenIX | cytosol | 1.3.3.4 | - | -
rxn02303_c: Coproporphyrinogen:oxygen oxidoreductase(decarboxylating) | 2 H2O + 2 CO2 + ProtoporphyrinogenIX -> O2 + 2 H+ + CoproporphyrinogenIII | cytosol | 1.3.3.3 | - | -
rxn02288_c: Uroporphyrinogen-III carboxy-lyase | 4 CO2 + CoproporphyrinogenIII -> 4 H+ + UroporphyrinogenIII | cytosol | 4.1.1.37 | - | -
rxn02287_c: S-Adenosyl-L-methionine:uroporphyrin-III C-methyltransferase | 2 S-Adenosyl-L-methionine + UroporphyrinogenIII -> 2 S-Adenosyl-homocysteine + H+ + Precorrin 2 | cytosol | 2.1.1.107 | - | -
rxn02774_c: S-Adenosyl-L-methionine:uroporphyrin-III C-methyltransferase | NAD + Precorrin 2 -> NADH + 2 H+ + Sirohydrochlorin | cytosol | 1.3.1.76 | - | -
rxn02897_c: Nicotinate-nucleotide:dimethylbenzimidazole phospho-D-ribosyltransferase | Nicotinate ribonucleotide + Dimethylbenzimidazole -> H+ + Niacin + alpha-Ribazole 5'-phosphate | cytosol | 2.4.2.21 | - | -
rxn03150_c: alpha-ribazole 5-phosphate phosphatase | H2O + alpha-Ribazole 5'-phosphate -> Phosphate + alpha-Ribazole | cytosol | 3.1.3.73 | - | -
rxn03538_c: Adenosylcobalamin 5'-phosphate synthase | alpha-Ribazole + Adenosylcobinamide-GDP -> H+ + GMP + Calomide | cytosol | 2.7.8.26 | - | -
rxn05029_c: ATP:cobinamide Cobeta-adenosyltransferase | ATP + H+ + Cobinamide -> Triphosphate + Adenosyl cobinamide | cytosol | 2.5.1.17 | - | -
rxn04413_c: rxn04413 | GTP + Adenosyl cobinamide -> GDP + H+ + Adenosyl cobinamide phosphate | cytosol | 2.7.1.156 | - | -
rxn03537_c: Adenosyl cobinamide phosphate guanyltransferase | GTP + Adenosyl cobinamide phosphate -> PPi + H+ + Adenosylcobinamide-GDP | cytosol | 2.7.7.62 | - | -